One subsystem of 519441.6 (emmamglass/Bacterial_Pathogens_GENRE_Database), a genome-scale metabolic model of Streptobacillus moniliformis DSM 12112: 4 reactions and 4 genes.
The model file names no subsystems; reactions are grouped by the subsystem or pathway that their identifiers have in BiGG, VMH, KEGG or MetaCyc, so a group may be only a fragment of its pathway.
The model names genes by KEGG entries, such as smf:Smon_0549. These are probably homologs, not this organism's own genes.

reaction | equation | compartment | EC | gene rule | PMID
2-oxoglutarate-glutamate aminotransferase | L-Aspartate + 2-Oxoglutarate <-> Oxaloacetate + L-Glutamate | cytosol | 2.6.1.1 | smf:Smon_0549 | -
Glutamate-Ammonia Ligase | ATP + NH3 + L-Glutamate -> ADP + Phosphate + L-Glutamine + H+ | cytosol | 6.3.1.2 | smf:Smon_0752 | -
Glucosamine--Fructose-6-Phosphate Aminotransferase (Isomerizing) | L-Glutamine + D-fructose-6-phosphate <-> L-Glutamate + D-Glucosamine phosphate | cytosol | 2.6.1.16 | eda:GWR55_01540 | -
L-Aspartate:ammonia ligase (AMP-forming) | ATP + NH3 + L-Aspartate -> PPi + AMP + 2 H+ + L-Asparagine | cytosol | 6.3.1.1, 6.3.5.4 | smf:Smon_0946 | -

Genes: smf:Smon_0549, smf:Smon_0752, smf:Smon_0946, eda:GWR55_01540

Subsystem: Alanine, aspartate and glutamate metabolism